AGORA2 Staphylococcus aureus subsp aureus CIG149: Naphthalene degradation
Organism: Staphylococcus aureus subsp aureus CIG149
3 reactions and 1 gene.

reaction | equation | compartment | EC | gene rule | PMID
salicylate,NADH:oxygen oxidoreductase | 4-Hydroxymethylsalicylate + 2 H+ + NADH + O2 -> 4-Hydroxymethylcatechol + CO2 + H2O + NAD+ | cytosol | 1.14.13.1 | DH47_RS05220 | -
salicylate,NADH:oxygen oxidoreductase | 2 H+ + m-Cresotic acid + NADH + O2 -> 4-Methylcatechol + CO2 + H2O + NAD+ | cytosol | 1.14.13.1 | DH47_RS05220 | -
salicylate,NADH:oxygen oxidoreductase | 3-Methylsalicylate + 2 H+ + NADH + O2 -> 3-Methylcatechol + CO2 + H2O + NAD+ | cytosol | 1.14.13.1 | DH47_RS05220 | -